One subsystem of Gut microbiome atlas model msp_0416, a genome-scale metabolic model of [Bacteroides] sp. CAG:709 (metagenomic species pangenome msp_0416): 12 reactions.
The model file names no subsystems; reactions are grouped by the subsystem or pathway that their identifiers have in BiGG, VMH, KEGG or MetaCyc, so a group may be only a fragment of its pathway.

reaction | equation | compartment | EC | gene rule | PMID
GTP 7,8-8,9-dihydrolase | H2O + GTP → Formamidopyrimidine nucleoside triphosphate | cytosol | 3.5.4.16 | - | -
Formamidopyrimidine nucleoside triphosphate 7,8-8,9-dihydrolase | H2O + Formamidopyrimidine nucleoside triphosphate ⇌ Formate + H+ + 2,5-Diaminopyrimidine nucleoside triphosphate | cytosol | 3.5.4.16 | - | -
GTP 7,8-8,9-dihydrolase | 2,5-Diaminopyrimidine nucleoside triphosphate ⇌ 2,5-Diamino-6-(5'-triphosphoryl-3',4'-trihydroxy-2'-oxopentyl)- amino-4-oxopyrimidine | cytosol | 3.5.4.16, 6.-.-.- | - | -
2-Amino-4-hydroxy-6-(erythro-1,2,3-trihydroxypropyl) | 2,5-Diamino-6-(5'-triphosphoryl-3',4'-trihydroxy-2'-oxopentyl)- amino-4-oxopyrimidine → H2O + 7,8-Dihydroneopterin 3'-triphosphate | cytosol | 3.5.4.16 | - | -
2-Amino-4-hydroxy-6-(erythro-1,2,3-trihydroxypropyl) | 7,8-Dihydroneopterin 3'-triphosphate ⇌ H+ + Triphosphate + 6-Pyruvoyltetrahydropterin | cytosol | 4.2.3.12 | - | -
2-Amino-4-hydroxy-6-(erythro-1,2,3-trihydroxypropyl) | 3 H2O + 7,8-Dihydroneopterin 3'-triphosphate → 3 Phosphate + 3 H+ + Dihydroneopterin | cytosol | 3.1.3.1 | - | -
chorismate:L-glutamine aminotransferase | L-Glutamine + Chorismate → L-Glutamate + ADC | cytosol | 2.6.1.85 | - | -
Tetrahydrofolate:L-glutamate gamma-ligase (ADP-forming) | ATP + L-Glutamate + Tetrahydrofolate → ADP + Phosphate + H+ + THF-L-glutamate | cytosol | 6.3.2.17 | - | -
7,8-dihydropteroate:L-glutamate ligase (ADP-forming) | ATP + L-Glutamate + Dihydropteroate → ADP + Phosphate + H+ + Dihydrofolate | cytosol | 6.3.2.12, 6.3.2.17 | - | -
2-Amino-4-hydroxy-6-hydroxymethyl-7,8-dihydropteridine:4- | ABEE + 6-hydroxymethyl dihydropterin → H2O + Dihydropteroate | cytosol | 2.5.1.15 | - | -
ATP:2-amino-4-hydroxy-6-hydroxymethyl-7,8-dihydropteridine | ATP + 6-hydroxymethyl dihydropterin → AMP + 2-Amino-4-hydroxy-6-hydroxymethyl-7-8-dihydropteridinediphosphate | cytosol | 2.7.6.3 | - | -
2-Amino-4-hydroxy-6-hydroxymethyl-7,8-dihydropteridine- | ABEE + 2-Amino-4-hydroxy-6-hydroxymethyl-7-8-dihydropteridinediphosphate → PPi + Dihydropteroate | cytosol | 2.5.1.15 | - | -

Subsystem: Folate biosynthesis